De Novo Triacylglycerol Biosynthesis TG(i-24:0/8:0/i-16:0) (SMP0042820, PW043724)

Organism: Homo sapiens
Category: Metabolic

Description:
A triglyceride (TG, triacylglycerol, TAG, or triacylglyceride) is an ester derived from glycerol and three fatty acids. Triglycerides are the main constituents of body fat in humans and other animals, as well as vegetable fat. They are also present in the blood to enable the bidirectional transference of adipose fat and blood glucose from the liver, and are a major component of human skin oils. (Wikipedia) De novo biosynthesis of triglycerides is also known as the phosphatidic acid pathway, and it is mainly associated with the liver and adipose tissue. All membrane-localized enzymes are coloured dark green in the image. First, dihydroxyacetone phosphate (or glycerone phosphate) from glycolysis is used by the cytosolic enzyme glycerol-3-phosphate dehydrogenase [NAD(+)] to synthesize sn-glycerol 3-phosphate. Second, the mitochondrial outer membrane enzyme glycerol-3-phosphate acyltransferase esterifies an acyl-group to the sn-1 position of sn-glycerol 3-phosphate to form 1-acyl-sn-glycerol 3-phosphate (lysophosphatidic acid or LPA). The next three steps are localized to the endoplasmic reticulum membrane. The enzyme 1-acyl-sn-glycerol-3-phosphate acyltransferase converts LPA into phosphatidic acid (1,2-diacyl-sn-glycerol 3-phosphate) by esterifying an acyl-group to the sn-2 position of the glycerol backbone. Next, magnesium-dependent phosphatidate phosphatase catalyzes the conversion of phosphatidic acid into diacylglycerol. Last, the enzyme diacylglycerol O-acyltransferase synthesizes triacylglycerol from diacylglycerol and a fatty acyl-CoA.

Reactions:
1. NADH + Dihydroxyacetone phosphate + Hydrogen Ion => NAD + Glycerol 3-phosphate; catalysed by Glycerol-3-phosphate dehydrogenase [NAD(+)], cytoplasmic (GPD1)
2. Isotetracosanoyl-CoA + Glycerol 3-phosphate => Coenzyme A + LPA(i-24:0/0:0); catalysed by Glycerol-3-phosphate acyltransferase 1, mitochondrial (GPAM)
3. LPA(i-24:0/0:0) + Octanoyl-CoA => Coenzyme A + PA(i-24:0/8:0); catalysed by 1-acyl-sn-glycerol-3-phosphate acyltransferase alpha (AGPAT1)
4. Water + PA(i-24:0/8:0) => DG(i-24:0/8:0/0:0) + Phosphate; catalysed by Phosphatidate phosphatase LPIN1 (LPIN1)
5. DG(i-24:0/8:0/0:0) + Isohexadecanoyl-CoA => Coenzyme A + TG(i-24:0/8:0/i-16:0); catalysed by Diacylglycerol O-acyltransferase 1 (DGAT1)

Linked pathways:
Glycolysis via Dihydroxyacetone phosphate

Proteins:
Glycerol-3-phosphate acyltransferase 1, mitochondrial (GPAM, Q9HCL2); Glycerol-3-phosphate dehydrogenase [NAD(+)], cytoplasmic (GPD1, P21695); 1-acyl-sn-glycerol-3-phosphate acyltransferase alpha (AGPAT1, Q99943); Diacylglycerol O-acyltransferase 1 (DGAT1, O75907); Phosphatidate phosphatase LPIN1 (LPIN1, Q14693)

Metabolites:
Coenzyme A; DG(i-24:0/8:0/0:0); Dihydroxyacetone phosphate; Glycerol 3-phosphate; Hydrogen Ion; Isohexadecanoyl-CoA; Isotetracosanoyl-CoA; LPA(i-24:0/0:0); NAD; NADH; Octanoyl-CoA; PA(i-24:0/8:0); Phosphate; TG(i-24:0/8:0/i-16:0); Water

References:
PMID 18238778, PMID 21873652, PMID 16214399, PMID 8944226, PMID 24549054, PMID 7772607, PMID 14702039, PMID 17974005